AGORA 1.03 Ruminococcus callidus ATCC 2776001: Peptide metabolism
Organism: Ruminococcus callidus ATCC 2776001
18 reactions and 2 genes.

1. Hydrolysis of L-alanyl-L-aspartate (ALAASP1c)
   L-alanyl-L-aspartate + Water ⇌ L-alanine + L-aspartate(1-)  (cytosol)
   Genes: g.215865.CDS.261 or g.215865.CDS.1117

2. Hydrolysis of L-alanyl-L-glutamine (ALAGLN1c)
   L-alanyl-L-glutamine + Water ⇌ L-alanine + L-glutamine  (cytosol)
   Genes: g.215865.CDS.261 or g.215865.CDS.1117

3. Hydrolysis of L-alanyl-L-glutamate (ALAGLU1c)
   L-alanyl-L-glutamate + Water ⇌ L-alanine + L-glutamate(1-)  (cytosol)
   Genes: g.215865.CDS.261 or g.215865.CDS.1117

4. Hydrolysis of L-alanylglycine (ALAGLY1c)
   L-alanylglycine + Water ⇌ L-alanine + Glycine  (cytosol)
   Genes: g.215865.CDS.261 or g.215865.CDS.1117

5. Hydrolysis of L-alanyl-L-histidine (ALAHIS1c)
   L-alanyl-L-histidine + Water ⇌ L-alanine + L-histidine  (cytosol)
   Genes: g.215865.CDS.261 or g.215865.CDS.1117

6. Hydrolysis of L-alanyl-L-leucine (ALALEU1c)
   L-alanyl-L-leucine + Water ⇌ L-alanine + L-leucine  (cytosol)
   Genes: g.215865.CDS.261 or g.215865.CDS.1117

7. Hydrolysis of L-alanyl-L-threonine (ALATHR1c)
   L-alanyl-L-threonine + Water ⇌ L-alanine + L-threonine  (cytosol)
   Genes: g.215865.CDS.261 or g.215865.CDS.1117

8. Hydrolysis of L-methionyl-L-alanine (METALA1c)
   Water + L-methionyl-L-alanine ⇌ L-alanine + L-methionine  (cytosol)
   Genes: g.215865.CDS.261 or g.215865.CDS.1117

9. Hydrolysis of Glycyl-L-methionine (GLYMET1c)
   Glycyl-L-methionine + Water ⇌ Glycine + L-methionine  (cytosol)
   Genes: g.215865.CDS.261 or g.215865.CDS.1117

10. Hydrolysis of Glycyl-L-asparagine (GLYASN1c)
   Glycyl-L-asparagine + Water ⇌ L-asparagine + Glycine  (cytosol)
   Genes: g.215865.CDS.261 or g.215865.CDS.1117

11. Hydrolysis of Glycyl-L-aspartate (GLYASP1c)
   Glycyl-L-aspartate + Water ⇌ L-aspartate(1-) + Glycine  (cytosol)
   Genes: g.215865.CDS.261 or g.215865.CDS.1117

12. Hydrolysis of Glycyl-L-glutamine (GLYGLN1c)
   Glycyl-L-glutamine + Water ⇌ L-glutamine + Glycine  (cytosol)
   Genes: g.215865.CDS.261 or g.215865.CDS.1117

13. Hydrolysis of Glycyl-L-glutamate (GLYGLU1c)
   Glycyl-L-glutamate + Water ⇌ L-glutamate(1-) + Glycine  (cytosol)
   Genes: g.215865.CDS.261 or g.215865.CDS.1117

14. Hydrolysis of Glycylleucine (GLYLEUHYDROc), EC 3.4.11.2
   Glycylleucine + Water ⇌ Glycine + L-leucine  (cytosol)
   Genes: g.215865.CDS.261 or g.215865.CDS.1117

15. Hydrolysis of Glycylphenylalanine (GLYPHEHYc), EC 3.4.11.2, 3.4.13
   Glycylphenylalanine + Water ⇌ Glycine + L-phenylalanine  (cytosol)
   Genes: g.215865.CDS.261 or g.215865.CDS.1117

16. Hydrolysis of Prolylglycine (GLYPROPRO1c), EC 3.4.13.18
   Glycylproline + Water ⇌ Glycine + L-proline  (cytosol)
   Genes: g.215865.CDS.261 or g.215865.CDS.1117

17. Hydrolysis of Glycyl-L-tyrosine (GLYTYR1c)
   Glycyl-L-tyrosine + Water ⇌ Glycine + L-tyrosine  (cytosol)
   Genes: g.215865.CDS.261 or g.215865.CDS.1117

18. Gly-Cys aminopeptidase (AMPTASEGC)
   Gly-Cys + Water → L-cysteine + Glycine  (cytosol)
   Genes: g.215865.CDS.261 or g.215865.CDS.1117